One subsystem of Ec_iAF1260_anaerobic_glc10_acetate (desmondlun/MOST), a genome-scale metabolic model of Escherichia coli str. K-12 substr. MG1655: 8 reactions and 10 genes.

1. Isocitrate lyase, EC 4.1.3.1
   Isocitrate -> Glyoxylate + Succinate  (cytosol)
   Genes: aceA [b4015]

2. malate synthase, EC 4.1.3.2
   Acetyl CoA + Glyoxylate + H2O -> Coenzyme A + H + L Malate  (cytosol)
   Genes: aceB [b4014] or glcB [b2976]

3. malic enzyme NAD, EC 1.1.1.38
   L Malate + Nicotinamide adenine dinucleotide -> CO2 + Nicotinamide adenine dinucleotide reduced + Pyruvate  (cytosol)
   Genes: maeA [b1479]

4. malic enzyme NADP, EC 1.1.1.40
   L Malate + Nicotinamide adenine dinucleotide phosphate -> CO2 + Nicotinamide adenine dinucleotide phosphate reduced + Pyruvate  (cytosol)
   Genes: maeB [b2463]

5. inorganic diphosphatase, EC 3.6.1.1
   H2O + Diphosphate -> H + 2 Phosphate  (cytosol)
   Genes: ppa [b4226] or ppx [b2502] or umpG [b2744]

6. inorganic triphosphatase, EC 3.6.1.1
   H2O + Inorganic triphosphate -> H + Phosphate + Diphosphate  (cytosol)
   Genes: umpG [b2744] or ppx [b2502]

7. phosphoenolpyruvate carboxylase, EC 4.1.1.31
   CO2 + H2O + Phosphoenolpyruvate -> H + Oxaloacetate + Phosphate  (cytosol)
   Genes: ppc [b3956]

8. phosphoenolpyruvate carboxykinase, EC 4.1.1.49
   ATP + Oxaloacetate -> ADP + CO2 + Phosphoenolpyruvate  (cytosol)
   Genes: pck [b3403]

Genes: aceA, aceB, glcB, maeA, maeB, ppa, ppx, umpG, ppc, pck

Subsystem: Anaplerotic Reactions